Cecum.out.p_ctg.gfa.seq.fa.len.linear.fa.bin.684 (ParkinsonLab/ChickenGIT_modeling): L-arginine biosynthesis IV (archaebacteria)
Organism: an organism or community that the file does not name
3 reactions and 3 genes.

1. Carbamoyl-phosphate:L-ornithine carbamoyltransferase (rxn01019_c0), EC 2.1.3.3
   Carbamoylphosphate + Ornithine => Phosphate + H+ + Citrulline  (cytosol)
   Genes: sequence_5_141843_142772
   KEGG R01398; MetaNetX MNXR102137

2. L-Citrulline:L-aspartate ligase (AMP-forming) (rxn01434_c0), EC 6.3.4.5
   ATP + L-Aspartate + Citrulline => PPi + 2 H+ + AMP + L-Argininosuccinate  (cytosol)
   Genes: sequence_4_148406_147213
   MetaNetX MNXR95949

3. 2-(Nomega-L-arginino)succinate arginine-lyase (fumarate-forming) (rxn00802_c0), EC 4.3.2.1
   L-Argininosuccinate <=> L-Arginine + Fumarate  (cytosol)
   Genes: sequence_1_207193_208356
   MetaNetX MNXR95948